Lipopolysaccharide biosynthesis in Synechococcus sp. (strain ATCC 27264 / PCC 7002 / PR-6)
Subsystem of Path2Models BMID000000140834, a genome-scale metabolic model of Synechococcus sp. (strain ATCC 27264 / PCC 7002 / PR-6). It holds 6 reactions and 6 genes.
The model assigns no subsystems; reactions are grouped by the KEGG pathway of their KEGG reaction, so a group may be only a fragment of its pathway. Arrows are two-way because the pipeline did not curate directions.

1. UDP-2,3-bis(3-hydroxytetradecanoyl)glucosamine:2,3-bis-(3-hydroxytetradecanoyl)-alpha-D-glucosaminyl-1-phosphate 2,3-bis(3-hydroxytetradecanoyl)-glucosaminyltransferase (MNXR55674_i), EC 2.4.1.182
   H(+) + lipid A disaccharide + UDP <-> UDP-2,3-bis(3-hydroxytetradecanoyl)-D-glucosamine(2-) + lipid X(2-)  (intracellular)
   Genes: SYNPCC7002_A0068 or SYNPCC7002_A0368
   KEGG R04606

2. (3R)-3-hydroxymyristoyl-[acyl-carrier protein]:UDP-3-O-[(3R)-3-hydroxymyristoyl]-alpha-D-glucosamine N-acetyltransferase (MNXR36061_i), EC 2.3.1.191
   UDP-2,3-bis(3-hydroxytetradecanoyl)-D-glucosamine(2-) + holo-[acyl-carrier protein] <-> (3R)-3-Hydroxytetradecanoyl-[acyl-carrier protein] + UDP-3-O-[(3R)-3-hydroxytetradecanoyl]-D-glucosamine(1-)  (intracellular)
   Genes: SYNPCC7002_A0941
   KEGG R04550

3. (R)-3-Hydroxytetradecanoly-[acyl-carrier-protein]:UDP-N-acetyl-glucosamine 3-O-(3-hydroxytetradecanoyl)transferase (MNXR36064_i), EC 2.3.1.129
   UDP-3-O-[(3R)-3-hydroxytetradecanoyl]-N-acetyl-alpha-D-glucosamine + holo-[acyl-carrier protein] <-> (3R)-3-Hydroxytetradecanoyl-[acyl-carrier protein] + UDP-N-acetyl-alpha-D-glucosamine(2-)  (intracellular)
   Genes: SYNPCC7002_A0069
   KEGG R04567

4. UDP-3-O-[(3R)-3-hydroxymyristoyl]-N-acetylglucosamine amidohydrolase (MNXR56025_i), EC 3.5.1.108
   H2O + UDP-3-O-[(3R)-3-hydroxytetradecanoyl]-N-acetyl-alpha-D-glucosamine <-> UDP-3-O-[(3R)-3-hydroxytetradecanoyl]-D-glucosamine(1-) + acetate  (intracellular)
   Genes: SYNPCC7002_A0319
   KEGG R04587

5. D-glycero-beta-D-manno-heptose 1,7-bisphosphate 7-phosphohydrolase (MNXR2786_i), EC 3.1.3.82
   D-glycero-beta-D-manno-heptose 1,7-bisphosphate + H2O <-> D-glycero-beta-D-manno-heptose 1-phosphate + phosphate  (intracellular)
   Genes: SYNPCC7002_A1903
   KEGG R05647

6. D-glycero-alpha-D-manno-heptose 1,7-bisphosphate 7-phosphohydrolase (MNXR9056_i), EC 3.1.3.83
   H2O + D-glycero-alpha-D-manno-heptose 1,7-bisphosphate <-> D-glycero-alpha-D-manno-heptose 1-phosphate + phosphate  (intracellular)
   Genes: SYNPCC7002_A1903
   KEGG R09771

Genes: SYNPCC7002_A0068, SYNPCC7002_A0368, SYNPCC7002_A1903, SYNPCC7002_A0941, SYNPCC7002_A0319, SYNPCC7002_A0069